Histidine utilization: hutH, hutU, hutI, hutG, hutM (SMP0550610)

Organism: Bacillus subtilis
Category: Metabolite Pathway / Signaling

Summary
The regulation of hutPHUIGM operon. The operon is activated by hutP (hut operon positive regulatory protein) and inhibited by low concentrations of histidine (or high concentration of ammonium). HutP binds to the promoter when histidine is present in high concentrations. This allows crp to stay bound from the upstream operon and to continue transcribing through this operon. When histidine is present in low concentrations and ammonium is in high concentration, hutP releases the operon. Therefore, crp releases the operon inhibiting the transcription. There are five products of this operon: hutP, hutH (Histidine ammonia-lyase), hutU (Urocanate hydratase), hutI (Imidazolonepropionase), hutG (Formimidoylglutamase) and hutM (Putative histidine permease). HutH, hutU, hutI and hutG are enzymes used in the degradation of his histidine to glutamate. HutH is used in to turn histidine to urocanate. HutU is used to turn urocanate to 4-imidazolone-5-propanoate. HutI is used to turn 4-imidazolone-5-propanoate to N-formimidoyl-L-glutamate. HutG is used to turn N-formimidoyl-L-glutamate to glutamate. Histidine is transported into the cell by hutM transporter.

References
PMID 33568055, PMID 22933560, PMID 32341119, PMID 17717196, PMID 32291279, PMID 2842309, PMID 6280141, PMID 6280140, PMID 9278503